AGORA2 Enterococcus faecium HM1071: Phenylalanine metabolism
Organism: Enterococcus faecium HM1071
11 reactions and 14 genes.

reaction | equation | compartment | EC | gene rule | PMID
3-deoxy-D-arabino-heptulosonate 7-phosphate synthetase | D-Erythrose 4-phosphate + Water + Phosphoenolpyruvate => 2-Dehydro-3-deoxy-D-arabino-heptonate 7-phosphate + hydrogenphosphate | cytosol | 4.1.2.15 | unknown genes and SIC_RS11705 | -
3-dehydroquinate synthase | 2-Dehydro-3-deoxy-D-arabino-heptonate 7-phosphate => 3-Dehydroquinate + hydrogenphosphate | cytosol | 4.2.3.4 | SIC_RS11700 | -
3-dehydroquinate dehydratase, irreversible | 3-Dehydroquinate => 3-Dehydroshikimate + Water | cytosol | 4.2.1.10 | SIC_RS12565 | -
shikimate dehydrogenase | 3-Dehydroshikimate + proton + Nicotinamide adenine dinucleotide phosphate - reduced <=> Nicotinamide adenine dinucleotide phosphate + Shikimate | cytosol | 1.1.1.25 | SIC_RS04715 | -
shikimate kinase | ATP + Shikimate => ADP + proton + Shikimate 5-phosphate | cytosol | 2.7.1.71 | 1157447.3.2211_1.peg | -
3-phosphoshikimate 1-carboxyvinyltransferase | Phosphoenolpyruvate + Shikimate 5-phosphate <=> 5-O-(1-Carboxyvinyl)-3-phosphoshikimate + hydrogenphosphate | cytosol | 2.5.1.19 | 1157447.3.2212_6.peg | -
chorismate synthase | 5-O-(1-Carboxyvinyl)-3-phosphoshikimate => chorismate + hydrogenphosphate | cytosol | 4.2.3.5 | 1157447.3.2214_9.peg | -
chorismate mutase | chorismate => Prephenate | cytosol | 5.4.99.5 | 1157447.3.213_10.peg | -
L-arogenate:2-oxoglutarate aminotransferase | L-Arogenate + Oxaloacetate <=> L-aspartate + Prephenate | cytosol | 2.6.1.57 | 1157447.3.1627_21.peg or 1157447.3.2684_21.peg or 1157447.3.2758_18.peg or 1157447.3.675_21.peg or 1157447.3.922_21.peg | -
prephenate dehydratase | proton + Prephenate => Carbon dioxide + Water + keto-phenylpyruvate | cytosol | 4.2.1.51 | 1157447.3.2210_13.peg | -
Phenylalanine Transaminase | 2-Oxoglutarate + L-phenylalanine <=> L-glutamate + keto-phenylpyruvate | cytosol | 2.6.1.1, 2.6.1.42, 2.6.1.5, 2.6.1.57, 2.6.1.58, 2.6.1.9 | 1157447.3.1627_21.peg or 1157447.3.2684_21.peg or 1157447.3.2758_18.peg or 1157447.3.675_21.peg or 1157447.3.922_21.peg | -